AGORA 1.03 Clostridium sp. 7_2_43FAA: Folate metabolism
Organism: Clostridium sp. 7_2_43FAA
27 reactions and 14 genes.

1. 4-amino-4-deoxychorismate synthase, EC 2.6.1.85
   chorismate + L-glutamine → 4-amino-4-deoxychorismate + L-glutamate(1-)  (cytosol)
   Genes: 457396.3.peg.754 and 457396.3.peg.755

2. 4-aminobenzoate synthase, EC 4.1.3.38
   4-amino-4-deoxychorismate → 4-Aminobenzoate + H+ + pyruvate  (cytosol)
   Genes: 457396.3.peg.756

3. dihydropteroate synthase
   2-Amino-4-hydroxy-6-hydroxymethyl-7,8-dihydropteridine + 4-Aminobenzoate → Dihydropteroate + H2O  (cytosol)
   Genes: 457396.3.peg.759

4. dihydrofolate synthase, EC 6.3.2.12, 6.3.2.17
   ATP + Dihydropteroate + L-glutamate(1-) → ADP + 7,8-Dihydrofolate + H+ + phosphate  (cytosol)
   Genes: 457396.3.peg.972

5. dihydrofolate reductase
   7,8-Dihydrofolate + NADP+ ⇌ Folate + NADPH  (cytosol)
   Genes: 457396.3.peg.1422 or 457396.3.peg.3438

6. Dihydrofolate Reductase, EC 1.5.1.3
   7,8-Dihydrofolate + H+ + NADPH ⇌ NADP+ + 5,6,7,8-Tetrahydrofolate  (cytosol)
   Genes: 457396.3.peg.1422 or 457396.3.peg.3438

7. Folylpolyglutamate Synthetase
   ATP + 4 L-glutamate(1-) + 5,6,7,8-Tetrahydrofolate → pentaglutamyl folate (THF) + ADP + 3 H2O + H+ + phosphate  (cytosol)
   Genes: 457396.3.peg.972

8. TetrahydrofolateL-glutamate gamma-ligase (ADP-forming), EC 6.3.2.17
   ATP + L-glutamate(1-) + 5,6,7,8-Tetrahydrofolate → ADP + H+ + phosphate + Tetrahydrofolyl-[Glu](2)  (cytosol)
   Genes: 457396.3.peg.972

9. Formate-Tetrahydrofolate Ligase
   ATP + Formate + 5,6,7,8-Tetrahydrofolate → 10-Formyltetrahydrofolate + ADP + phosphate  (cytosol)
   Genes: 457396.3.peg.3174

10. Folylpolyglutamate Synthetase (10Fthf)
   10-Formyltetrahydrofolate + ATP + 4 L-glutamate(1-) → 10-formyltetrahydrofolate-[Glu](5) + ADP + 3 H2O + H+ + phosphate  (cytosol)
   Genes: 457396.3.peg.972

11. Methenyltetrahydrofolate Cyclohydrolase, EC 1.5.1.15, 3.5.4.9
   H2O + 5,10-Methenyltetrahydrofolate ⇌ 10-Formyltetrahydrofolate + H+  (cytosol)
   Genes: 457396.3.peg.1095 or 457396.3.peg.3174

12. dihydropteroate synthase, EC 2.5.1.15
   4-Aminobenzoate + 6-hydroxymethyl-dihydropterin pyrophosphate → Dihydropteroate + Diphosphate  (cytosol)
   Genes: 457396.3.peg.759

13. dihydropteroate synthase, EC 2.5.1.15
   2-Amino-4-hydroxy-6-hydroxymethyl-7,8-dihydropteridine diphosphate + 4-Aminobenzoate → Dihydropteroate + Diphosphate  (cytosol)
   Genes: 457396.3.peg.759

14. alkaline phosphatase (Dihydroneopterin), EC 3.1.3.1
   7,8-dihydroneopterin 3-triphosphate(4-) + 3 H2O → Dihydroneopterin + 2 H+ + 3 phosphate  (cytosol)
   Genes: 457396.3.peg.758

15. dihydroneopterin aldolase
   Dihydroneopterin → 2-Amino-4-hydroxy-6-hydroxymethyl-7,8-dihydropteridine + glycolaldehyde  (cytosol)
   Genes: 457396.3.peg.760

16. 2-amino-4-hydroxy-6-hydroxymethyldihydropteridine diphosphokinase
   2-Amino-4-hydroxy-6-hydroxymethyl-7,8-dihydropteridine + ATP → 2-Amino-4-hydroxy-6-hydroxymethyl-7,8-dihydropteridine diphosphate + AMP + H+  (cytosol)
   Genes: 457396.3.peg.760

17. dihydroneopterin aldolase
   Dihydroneopterin → 6-hydroxymethyl dihydropterin + glycolaldehyde  (cytosol)
   Genes: 457396.3.peg.760

18. 6-hydroxymethyl-dihydropterin pyrophosphokinase, EC 2.7.6.3
   6-hydroxymethyl dihydropterin + ATP → 6-hydroxymethyl-dihydropterin pyrophosphate + AMP + H+  (cytosol)
   Genes: 457396.3.peg.760

19. Dihydroneopterin triphosphate pyrophosphatase, EC 3.6.1.67
   7,8-dihydroneopterin 3-triphosphate(4-) + H2O → Dihydroneopterin monophosphate + H+ + Diphosphate  (cytosol)
   Genes: 457396.3.peg.758

20. 5-Formethyltetrahydrofolate Cyclo-Ligase, EC 6.3.3.2
   5-formyltetrahydrofolate(2-) + ATP → ADP + 5,10-Methenyltetrahydrofolate + phosphate  (cytosol)
   Genes: 457396.3.peg.2000

21. Methylenetetrahydrofolate Dehydrogenase (NADP), EC 1.5.1.5
   5,10-Methylenetetrahydrofolate + NADP+ ⇌ 5,10-Methenyltetrahydrofolate + NADPH  (cytosol)
   Genes: 457396.3.peg.1095

22. methylenetetrahydrofolate reductase NADPH2
   5-Methyltetrahydrofolate + NADP+ ⇌ 2 H+ + 5,10-Methylenetetrahydrofolate + NADPH  (cytosol)
   Genes: 457396.3.peg.2681

23. 5-Methyltetrahydrofolate:NAD+ Oxidoreductase / Ec:1.5.1.20
   5-Methyltetrahydrofolate + NAD+ ⇌ 2 H+ + 5,10-Methylenetetrahydrofolate + NADH  (cytosol)
   Genes: 457396.3.peg.2681

24. GTP 7, 8-8, 9-Dihydrolase, EC 3.5.4.16
   GTP + H2O → Formamidopyrimidine nucleoside triphosphate  (cytosol)
   Genes: 457396.3.peg.757

25. Formamidopyrimidine Nucleoside Triphosphate 7, 8-8, 9-Dihydrolase, EC 3.5.4.16
   Formamidopyrimidine nucleoside triphosphate + H2O → 2,5-Diaminopyrimidine nucleoside triphosphate + Formate + H+  (cytosol)
   Genes: 457396.3.peg.757

26. GTP 7, 8-8, 9-Dihydrolase, EC 3.5.4.16
   2,5-Diaminopyrimidine nucleoside triphosphate → 2,5-Diamino-6-(5-triphosphoryl-3,4-trihydroxy-2-oxopentyl)- amino-4-oxopyrimidine  (cytosol)
   Genes: 457396.3.peg.757

27. 2-Amino-4-Hydroxy-6- (Erythro-1, 2, 3-Trihydroxypropyl) Dihydropteridine Triphosphate 7, 8-8, 9-Dihydrolase, EC 3.5.4.16
   7,8-dihydroneopterin 3-triphosphate(4-) + H2O → 2,5-Diamino-6-(5-triphosphoryl-3,4-trihydroxy-2-oxopentyl)- amino-4-oxopyrimidine  (cytosol)
   Genes: 457396.3.peg.757